Generated from BioCyc Pathway/Genome Database (djinnome/ypes214092cyc): PWY-7315, ECASYN-PWY
Organism: an organism or community that the file does not name
4 reactions and 4 genes.

1. dTDP-4-amino-4,6-dideoxy-D-galactose:2-oxoglutarate aminotransferase (RFFTRANS-RXN), EC 2.6.1.59
   dTDP-thomosamine + 2-oxoglutarate ⇌ dTDP-4-dehydro-6-deoxy-alpha-D-glucopyranose + L-glutamate  (CCO-CYTOSOL)
   Genes: YPO3859

2. dTDP-4-amino-4,6-dideoxy-D-glucose acetyltransferase (TDPFUCACTRANS-RXN), EC 2.3.1.210
   dTDP-thomosamine + acetyl-CoA → H+ + dTDP-N-acetylthomosamine + CoA  (CCO-CYTOSOL)
   Genes: YPO3860

3. dTTP:alpha-D-glucose-1-phosphate thymidylyltransferase (DTDPGLUCOSEPP-RXN), EC 2.7.7.24
   H+ + alpha-D-glucose 1-phosphate + dTTP → dTDP-alpha-D-glucose + diphosphate  (CCO-CYTOSOL)
   Genes: YPO3861

4. dTDPglucose 4,6-hydro-lyase (DTDPGLUCDEHYDRAT-RXN), EC 4.2.1.46
   dTDP-alpha-D-glucose → H2O + dTDP-4-dehydro-6-deoxy-alpha-D-glucopyranose  (CCO-CYTOSOL)
   Genes: YPO3862